One subsystem of iML1515_TRBA (SchubertP/DeleteriousGenes), a genome-scale metabolic model of Escherichia coli str. K-12 substr. MG1655: 3761 reactions and 1466 genes (part 29 of 29).
The model file names no subsystems; reactions are grouped by the subsystem or pathway that their identifiers have in BiGG, VMH, KEGG or MetaCyc, so a group may be only a fragment of its pathway.

3633. G3PEabcpp_enzyme concentration (µmol)
   2 macromolecule b3450 (P10907) [inner membrane] + macromolecule b3451 (P10906) [inner membrane] + macromolecule b3452 (P10905) [inner membrane] + 50 macromolecule b3453 (P0AG80) [inner membrane] + 39.6 fwd efficiency G3PEabcpp_enzyme [cytosol] -> 23.188 compartment density for im [inner membrane] + 23.188 compartment density for cell [cell]
   Genes: ugpC [b3450] and ugpE [b3451] and ugpA [b3452] and ugpB [b3453]

3634. PRATPP_enzyme concentration (µmol)
   macromolecule b2026 (P06989) [cytosol] + 14.8705 fwd efficiency PRATPP_enzyme [cytosol] -> 0.203 compartment density for c [cytosol] + 0.203 compartment density for cell [cell]
   Genes: hisI [b2026]

3635. METSOX2tex_iso3_enzyme concentration (µmol)
   macromolecule b1377 (P77747) [outer membrane] + 47.52 rev efficiency METSOX2tex_iso3_enzyme [cytosol] -> 0.377 compartment density for om [outer membrane] + 0.377 compartment density for cell [cell]
   Genes: ompN [b1377]

3636. QUIN2tex_iso1_enzyme concentration (µmol)
   3 macromolecule b0241 (P02932) [outer membrane] + 110.88 fwd efficiency QUIN2tex_iso1_enzyme [cytosol] + 110.88 rev efficiency QUIN2tex_iso1_enzyme [cytosol] -> 1.053 compartment density for om [outer membrane] + 1.053 compartment density for cell [cell]
   Genes: phoE [b0241]

3637. FALDtex_iso3_enzyme concentration (µmol)
   macromolecule b1377 (P77747) [outer membrane] + 47.52 fwd efficiency FALDtex_iso3_enzyme [cytosol] + 47.52 rev efficiency FALDtex_iso3_enzyme [cytosol] -> 0.377 compartment density for om [outer membrane] + 0.377 compartment density for cell [cell]
   Genes: ompN [b1377]

3638. ADCL_iso1_enzyme concentration (µmol)
   2 macromolecule b1096 (P28305) [cytosol] + 2.26258 fwd efficiency ADCL_iso1_enzyme [cytosol] -> 0.538 compartment density for c [cytosol] + 0.538 compartment density for cell [cell]
   Genes: pabC [b1096]

3639. TMPPP_enzyme concentration (µmol)
   macromolecule b3993 (P30137) [cytosol] + 53.5709 fwd efficiency TMPPP_enzyme [cytosol] -> 0.211 compartment density for c [cytosol] + 0.211 compartment density for cell [cell]
   Genes: thiE [b3993]

3640. FACOAE140_enzyme concentration (µmol)
   4 macromolecule b0452 (P0AGG2) [cytosol] + 94.0262 fwd efficiency FACOAE140_enzyme [cytosol] -> 1.144 compartment density for c [cytosol] + 1.144 compartment density for cell [cell]
   Genes: tesB [b0452]

3641. HYD1pp_iso1_enzyme concentration (µmol)
   4 macromolecule b0972 (P69739) [inner membrane] + 4 macromolecule b0973 (P0ACD8) [inner membrane] + 2 macromolecule b0974 (P0AAM1) [inner membrane] + 15.84 fwd efficiency HYD1pp_iso1_enzyme [cytosol] -> 4.346 compartment density for im [inner membrane] + 4.346 compartment density for cell [cell]
   Genes: hyaA [b0972] and hyaB [b0973] and hyaC [b0974]

3642. ACGAM1Ptex_iso4_enzyme concentration (µmol)
   3 macromolecule b2215 (P06996) [outer membrane] + 435.6 fwd efficiency ACGAM1Ptex_iso4_enzyme [cytosol] + 435.6 rev efficiency ACGAM1Ptex_iso4_enzyme [cytosol] -> 1.101 compartment density for om [outer membrane] + 1.101 compartment density for cell [cell]
   Genes: ompC [b2215]

3643. G1PP_iso2_enzyme concentration (µmol)
   macromolecule b3697 (P0A8Y5) [cytosol] + 30.6504 fwd efficiency G1PP_iso2_enzyme [cytosol] -> 0.27 compartment density for c [cytosol] + 0.27 compartment density for cell [cell]
   Genes: yidA [b3697]

3644. ADEtex_iso3_enzyme concentration (µmol)
   macromolecule b1377 (P77747) [outer membrane] + 47.52 fwd efficiency ADEtex_iso3_enzyme [cytosol] + 47.52 rev efficiency ADEtex_iso3_enzyme [cytosol] -> 0.377 compartment density for om [outer membrane] + 0.377 compartment density for cell [cell]
   Genes: ompN [b1377]

3645. LPLIPAL1E120pp_enzyme concentration (µmol)
   4 macromolecule b0494 (P0ADA1) [periplasm] + 589.375 fwd efficiency LPLIPAL1E120pp_enzyme [cytosol] -> 0.832 compartment density for p [periplasm] + 0.832 compartment density for cell [cell]
   Genes: tesA [b0494]

3646. IMPtex_iso3_enzyme concentration (µmol)
   macromolecule b1377 (P77747) [outer membrane] + 47.52 fwd efficiency IMPtex_iso3_enzyme [cytosol] + 47.52 rev efficiency IMPtex_iso3_enzyme [cytosol] -> 0.377 compartment density for om [outer membrane] + 0.377 compartment density for cell [cell]
   Genes: ompN [b1377]

3647. GSNtex_iso4_enzyme concentration (µmol)
   3 macromolecule b2215 (P06996) [outer membrane] + 609.84 fwd efficiency GSNtex_iso4_enzyme [cytosol] + 609.84 rev efficiency GSNtex_iso4_enzyme [cytosol] -> 1.101 compartment density for om [outer membrane] + 1.101 compartment density for cell [cell]
   Genes: ompC [b2215]

3648. ORNDC_iso2_enzyme concentration (µmol)
   2 macromolecule b2965 (P21169) [cytosol] + 23.2214 fwd efficiency ORNDC_iso2_enzyme [cytosol] -> 1.422 compartment density for c [cytosol] + 1.422 compartment density for cell [cell]
   Genes: speC [b2965]

3649. SUCCt2_2pp_iso2_enzyme concentration (µmol)
   macromolecule b3528 (P0A830) [inner membrane] + 15.84 fwd efficiency SUCCt2_2pp_iso2_enzyme [cytosol] -> 0.428 compartment density for im [inner membrane] + 0.428 compartment density for cell [cell]
   Genes: dctA [b3528]

3650. CUtex_iso4_enzyme concentration (µmol)
   3 macromolecule b2215 (P06996) [outer membrane] + 435.6 rev efficiency CUtex_iso4_enzyme [cytosol] -> 1.101 compartment density for om [outer membrane] + 1.101 compartment density for cell [cell]
   Genes: ompC [b2215]

3651. 2AGPEAT160_enzyme concentration (µmol)
   macromolecule b2836 (P31119) [cytosol] + 5.7024 fwd efficiency 2AGPEAT160_enzyme [cytosol] -> 0.719 compartment density for c [cytosol] + 0.719 compartment density for cell [cell]
   Genes: aas [b2836]

3652. RNTR3c2_iso2_enzyme concentration (µmol)
   2 macromolecule b4238 (P28903) [cytosol] + 4.61261 fwd efficiency RNTR3c2_iso2_enzyme [cytosol] -> 1.424 compartment density for c [cytosol] + 1.424 compartment density for cell [cell]
   Genes: nrdD [b4238]

3653. METSOX1tex_iso4_enzyme concentration (µmol)
   3 macromolecule b2215 (P06996) [outer membrane] + 609.84 rev efficiency METSOX1tex_iso4_enzyme [cytosol] -> 1.101 compartment density for om [outer membrane] + 1.101 compartment density for cell [cell]
   Genes: ompC [b2215]

3654. GLYBabcpp_iso1_enzyme concentration (µmol)
   macromolecule b2128 (P33359) [inner membrane] + macromolecule b2129 (P33360) [inner membrane] + macromolecule b2130 (P33361) [inner membrane] + 50 macromolecule b2131 (P33362) [inner membrane] + 39.6 fwd efficiency GLYBabcpp_iso1_enzyme [cytosol] -> 16.186 compartment density for im [inner membrane] + 16.186 compartment density for cell [cell]
   Genes: yehW [b2128] and yehX [b2129] and yehY [b2130] and osmF [b2131]

3655. Kt2pp_iso1_enzyme concentration (µmol)
   4 macromolecule b1250 (P31069) [inner membrane] + 590.093 fwd efficiency Kt2pp_iso1_enzyme [cytosol] -> 1.668 compartment density for im [inner membrane] + 1.668 compartment density for cell [cell]
   Genes: kch [b1250]

3656. CLPNS141pp_iso2_enzyme concentration (µmol)
   macromolecule b1249 (P0A6H8) [periplasm] + 11.3731 fwd efficiency CLPNS141pp_iso2_enzyme [cytosol] + 11.3731 rev efficiency CLPNS141pp_iso2_enzyme [cytosol] -> 0.486 compartment density for p [periplasm] + 0.486 compartment density for cell [cell]
   Genes: clsA [b1249]

3657. SDPTA_iso3_enzyme concentration (µmol)
   2 macromolecule b1748 (P77581) [cytosol] + 9.99636 fwd efficiency SDPTA_iso3_enzyme [cytosol] + 9.99636 rev efficiency SDPTA_iso3_enzyme [cytosol] -> 0.812 compartment density for c [cytosol] + 0.812 compartment density for cell [cell]
   Genes: astC [b1748]

3658. ARGDC_enzyme concentration (µmol)
   10 macromolecule b4117 (P28629) [cytosol] + 85.3776 fwd efficiency ARGDC_enzyme [cytosol] -> 7.55 compartment density for c [cytosol] + 7.55 compartment density for cell [cell]
   Genes: adiA [b4117]

3659. SOTA_enzyme concentration (µmol)
   2 macromolecule b1748 (P77581) [cytosol] + 11.5632 fwd efficiency SOTA_enzyme [cytosol] -> 0.812 compartment density for c [cytosol] + 0.812 compartment density for cell [cell]
   Genes: astC [b1748]

3660. DRPA_enzyme concentration (µmol)
   macromolecule b4381 (P0A6L0) [cytosol] + 16.3944 fwd efficiency DRPA_enzyme [cytosol] -> 0.259 compartment density for c [cytosol] + 0.259 compartment density for cell [cell]
   Genes: deoC [b4381]

3661. H2Stex_iso3_enzyme concentration (µmol)
   macromolecule b1377 (P77747) [outer membrane] + 47.52 fwd efficiency H2Stex_iso3_enzyme [cytosol] + 47.52 rev efficiency H2Stex_iso3_enzyme [cytosol] -> 0.377 compartment density for om [outer membrane] + 0.377 compartment density for cell [cell]
   Genes: ompN [b1377]

3662. 5DGLCNtex_iso4_enzyme concentration (µmol)
   3 macromolecule b2215 (P06996) [outer membrane] + 435.6 fwd efficiency 5DGLCNtex_iso4_enzyme [cytosol] + 435.6 rev efficiency 5DGLCNtex_iso4_enzyme [cytosol] -> 1.101 compartment density for om [outer membrane] + 1.101 compartment density for cell [cell]
   Genes: ompC [b2215]

3663. 3OAS121_enzyme concentration (µmol)
   2 macromolecule b2323 (P0A953) [cytosol] + 50.3384 fwd efficiency 3OAS121_enzyme [cytosol] -> 0.812 compartment density for c [cytosol] + 0.812 compartment density for cell [cell]
   Genes: fabB [b2323]

3664. ANHGMtex_iso4_enzyme concentration (µmol)
   3 macromolecule b2215 (P06996) [outer membrane] + 435.6 fwd efficiency ANHGMtex_iso4_enzyme [cytosol] + 435.6 rev efficiency ANHGMtex_iso4_enzyme [cytosol] -> 1.101 compartment density for om [outer membrane] + 1.101 compartment density for cell [cell]
   Genes: ompC [b2215]

3665. Kt3pp_iso4_enzyme concentration (µmol)
   macromolecule b3350 (P45522) [inner membrane] + 15.84 fwd efficiency Kt3pp_iso4_enzyme [cytosol] -> 0.601 compartment density for im [inner membrane] + 0.601 compartment density for cell [cell]
   Genes: kefB [b3350]

3666. PLIPA1G160pp_enzyme concentration (µmol)
   2 macromolecule b3821 (P0A921) [periplasm] + 232.373 fwd efficiency PLIPA1G160pp_enzyme [cytosol] -> 0.578 compartment density for p [periplasm] + 0.578 compartment density for cell [cell]
   Genes: pldA [b3821]

3667. LPLIPAL2ATG120_enzyme concentration (µmol)
   macromolecule b3825 (P07000) [cytosol] + 25.5499 fwd efficiency LPLIPAL2ATG120_enzyme [cytosol] -> 0.34 compartment density for c [cytosol] + 0.34 compartment density for cell [cell]
   Genes: pldB [b3825]

3668. NDPK6_iso2_enzyme concentration (µmol)
   4 macromolecule b2518 (P0A763) [cytosol] + 75.1649 fwd efficiency NDPK6_iso2_enzyme [cytosol] + 67.6485 rev efficiency NDPK6_iso2_enzyme [cytosol] -> 0.572 compartment density for c [cytosol] + 0.572 compartment density for cell [cell]
   Genes: ndk [b2518]

3669. GLYtex_iso4_enzyme concentration (µmol)
   3 macromolecule b2215 (P06996) [outer membrane] + 609.84 fwd efficiency GLYtex_iso4_enzyme [cytosol] + 609.84 rev efficiency GLYtex_iso4_enzyme [cytosol] -> 1.101 compartment density for om [outer membrane] + 1.101 compartment density for cell [cell]
   Genes: ompC [b2215]

3670. CGLYtex_iso4_enzyme concentration (µmol)
   3 macromolecule b2215 (P06996) [outer membrane] + 609.84 fwd efficiency CGLYtex_iso4_enzyme [cytosol] + 609.84 rev efficiency CGLYtex_iso4_enzyme [cytosol] -> 1.101 compartment density for om [outer membrane] + 1.101 compartment density for cell [cell]
   Genes: ompC [b2215]

3671. ETHSO3tex_iso3_enzyme concentration (µmol)
   macromolecule b1377 (P77747) [outer membrane] + 47.52 fwd efficiency ETHSO3tex_iso3_enzyme [cytosol] + 47.52 rev efficiency ETHSO3tex_iso3_enzyme [cytosol] -> 0.377 compartment density for om [outer membrane] + 0.377 compartment density for cell [cell]
   Genes: ompN [b1377]

3672. FORt2pp_iso2_enzyme concentration (µmol)
   macromolecule b2492 (P77733) [inner membrane] + 15.84 fwd efficiency FORt2pp_iso2_enzyme [cytosol] -> 0.282 compartment density for im [inner membrane] + 0.282 compartment density for cell [cell]
   Genes: focB [b2492]

3673. 12PPDRtex_iso1_enzyme concentration (µmol)
   3 macromolecule b0241 (P02932) [outer membrane] + 110.88 fwd efficiency 12PPDRtex_iso1_enzyme [cytosol] + 110.88 rev efficiency 12PPDRtex_iso1_enzyme [cytosol] -> 1.053 compartment density for om [outer membrane] + 1.053 compartment density for cell [cell]
   Genes: phoE [b0241]

3674. G3PItex_iso2_enzyme concentration (µmol)
   3 macromolecule b0929 (P02931) [outer membrane] + 435.6 fwd efficiency G3PItex_iso2_enzyme [cytosol] + 435.6 rev efficiency G3PItex_iso2_enzyme [cytosol] -> 1.086 compartment density for om [outer membrane] + 1.086 compartment density for cell [cell]
   Genes: ompF [b0929]

3675. GBBTNtex_iso2_enzyme concentration (µmol)
   3 macromolecule b0929 (P02931) [outer membrane] + 586.08 fwd efficiency GBBTNtex_iso2_enzyme [cytosol] + 586.08 rev efficiency GBBTNtex_iso2_enzyme [cytosol] -> 1.086 compartment density for om [outer membrane] + 1.086 compartment density for cell [cell]
   Genes: ompF [b0929]

3676. ZN2abcpp_enzyme concentration (µmol)
   macromolecule b3469 (P37617) [inner membrane] + 39.6 fwd efficiency ZN2abcpp_enzyme [cytosol] -> 0.732 compartment density for im [inner membrane] + 0.732 compartment density for cell [cell]
   Genes: zntA [b3469]

3677. ALAtex_iso2_enzyme concentration (µmol)
   3 macromolecule b0929 (P02931) [outer membrane] + 586.08 fwd efficiency ALAtex_iso2_enzyme [cytosol] + 586.08 rev efficiency ALAtex_iso2_enzyme [cytosol] -> 1.086 compartment density for om [outer membrane] + 1.086 compartment density for cell [cell]
   Genes: ompF [b0929]

3678. ASCBtex_iso1_enzyme concentration (µmol)
   3 macromolecule b0241 (P02932) [outer membrane] + 110.88 fwd efficiency ASCBtex_iso1_enzyme [cytosol] + 110.88 rev efficiency ASCBtex_iso1_enzyme [cytosol] -> 1.053 compartment density for om [outer membrane] + 1.053 compartment density for cell [cell]
   Genes: phoE [b0241]

3679. METSOXR2_iso2_enzyme concentration (µmol)
   2 macromolecule b1832 (P76270) [cytosol] + 18.0576 fwd efficiency METSOXR2_iso2_enzyme [cytosol] -> 0.33 compartment density for c [cytosol] + 0.33 compartment density for cell [cell]
   Genes: msrC [b1832]

3680. MAN1PT2_enzyme concentration (µmol)
   macromolecule b2049 (P24174) [cytosol] + 22.9838 fwd efficiency MAN1PT2_enzyme [cytosol] -> 0.478 compartment density for c [cytosol] + 0.478 compartment density for cell [cell]
   Genes: cpsB [b2049]

3681. AGM4PApp_iso4_enzyme concentration (µmol)
   macromolecule b4169 (P26365) [periplasm] + 13.8125 fwd efficiency AGM4PApp_iso4_enzyme [cytosol] -> 0.445 compartment density for p [periplasm] + 0.445 compartment density for cell [cell]
   Genes: amiB [b4169]

3682. O2Stex_iso2_enzyme concentration (µmol)
   3 macromolecule b0929 (P02931) [outer membrane] + 435.6 fwd efficiency O2Stex_iso2_enzyme [cytosol] + 435.6 rev efficiency O2Stex_iso2_enzyme [cytosol] -> 1.086 compartment density for om [outer membrane] + 1.086 compartment density for cell [cell]
   Genes: ompF [b0929]

3683. UMPtex_iso1_enzyme concentration (µmol)
   3 macromolecule b0241 (P02932) [outer membrane] + 110.88 fwd efficiency UMPtex_iso1_enzyme [cytosol] + 110.88 rev efficiency UMPtex_iso1_enzyme [cytosol] -> 1.053 compartment density for om [outer membrane] + 1.053 compartment density for cell [cell]
   Genes: phoE [b0241]

3684. G1PACT_enzyme concentration (µmol)
   3 macromolecule b3730 (P0ACC7) [cytosol] + 207.004 fwd efficiency G1PACT_enzyme [cytosol] -> 1.368 compartment density for c [cytosol] + 1.368 compartment density for cell [cell]
   Genes: glmU [b3730]

3685. NTD5_iso4_enzyme concentration (µmol)
   macromolecule b4374 (P0A8Y1) [cytosol] + 50.593 fwd efficiency NTD5_iso4_enzyme [cytosol] -> 0.225 compartment density for c [cytosol] + 0.225 compartment density for cell [cell]
   Genes: yjjG [b4374]

3686. ACSERtpp_iso2_enzyme concentration (µmol)
   macromolecule b2578 (P38101) [inner membrane] + 15.84 fwd efficiency ACSERtpp_iso2_enzyme [cytosol] -> 0.195 compartment density for im [inner membrane] + 0.195 compartment density for cell [cell]
   Genes: eamB [b2578]

3687. LDGUNPD_enzyme concentration (µmol)
   macromolecule b1285 (P77334) [cytosol] + 12.577 fwd efficiency LDGUNPD_enzyme [cytosol] -> 0.661 compartment density for c [cytosol] + 0.661 compartment density for cell [cell]
   Genes: pdeR [b1285]

3688. UHGADA_enzyme concentration (µmol)
   macromolecule b0096 (P0A725) [cytosol] + 44.2023 fwd efficiency UHGADA_enzyme [cytosol] -> 0.305 compartment density for c [cytosol] + 0.305 compartment density for cell [cell]
   Genes: lpxC [b0096]

3689. NTD2_iso3_enzyme concentration (µmol)
   macromolecule b4374 (P0A8Y1) [cytosol] + 40.1702 fwd efficiency NTD2_iso3_enzyme [cytosol] -> 0.225 compartment density for c [cytosol] + 0.225 compartment density for cell [cell]
   Genes: yjjG [b4374]

3690. PPALtex_iso2_enzyme concentration (µmol)
   3 macromolecule b0929 (P02931) [outer membrane] + 586.08 fwd efficiency PPALtex_iso2_enzyme [cytosol] + 586.08 rev efficiency PPALtex_iso2_enzyme [cytosol] -> 1.086 compartment density for om [outer membrane] + 1.086 compartment density for cell [cell]
   Genes: ompF [b0929]

3691. LIPOS_enzyme concentration (µmol)
   2 macromolecule b0628 (P60716) [cytosol] + 76.7923 fwd efficiency LIPOS_enzyme [cytosol] -> 0.642 compartment density for c [cytosol] + 0.642 compartment density for cell [cell]
   Genes: lipA [b0628]

3692. UACGAMtex_iso3_enzyme concentration (µmol)
   macromolecule b1377 (P77747) [outer membrane] + 47.52 fwd efficiency UACGAMtex_iso3_enzyme [cytosol] + 47.52 rev efficiency UACGAMtex_iso3_enzyme [cytosol] -> 0.377 compartment density for om [outer membrane] + 0.377 compartment density for cell [cell]
   Genes: ompN [b1377]

3693. LYSTRS_iso2_enzyme concentration (µmol)
   2 macromolecule b4129 (P0A8N5) [cytosol] + 39.6 fwd efficiency LYSTRS_iso2_enzyme [cytosol] -> 1.01 compartment density for c [cytosol] + 1.01 compartment density for cell [cell]
   Genes: lysU [b4129]

3694. OROTtex_iso3_enzyme concentration (µmol)
   macromolecule b1377 (P77747) [outer membrane] + 47.52 fwd efficiency OROTtex_iso3_enzyme [cytosol] + 47.52 rev efficiency OROTtex_iso3_enzyme [cytosol] -> 0.377 compartment density for om [outer membrane] + 0.377 compartment density for cell [cell]
   Genes: ompN [b1377]

3695. FACOAL161t2pp_iso1_enzyme concentration (µmol)
   macromolecule b1701 (P38135) [inner membrane] + 15.84 fwd efficiency FACOAL161t2pp_iso1_enzyme [cytosol] -> 0.566 compartment density for im [inner membrane] + 0.566 compartment density for cell [cell]
   Genes: fadK [b1701]

3696. NTD12_iso1_enzyme concentration (µmol)
   2 macromolecule b2291 (P76491) [cytosol] + 20.3386 fwd efficiency NTD12_iso1_enzyme [cytosol] -> 0.398 compartment density for c [cytosol] + 0.398 compartment density for cell [cell]
   Genes: yfbR [b2291]

3697. GLYCAtex_iso3_enzyme concentration (µmol)
   macromolecule b1377 (P77747) [outer membrane] + 47.52 fwd efficiency GLYCAtex_iso3_enzyme [cytosol] + 47.52 rev efficiency GLYCAtex_iso3_enzyme [cytosol] -> 0.377 compartment density for om [outer membrane] + 0.377 compartment density for cell [cell]
   Genes: ompN [b1377]

3698. SO3tex_iso4_enzyme concentration (µmol)
   3 macromolecule b2215 (P06996) [outer membrane] + 435.6 fwd efficiency SO3tex_iso4_enzyme [cytosol] + 435.6 rev efficiency SO3tex_iso4_enzyme [cytosol] -> 1.101 compartment density for om [outer membrane] + 1.101 compartment density for cell [cell]
   Genes: ompC [b2215]

3699. NTD3_iso3_enzyme concentration (µmol)
   macromolecule b2744 (P0A840) [cytosol] + 26.833 fwd efficiency NTD3_iso3_enzyme [cytosol] -> 0.253 compartment density for c [cytosol] + 0.253 compartment density for cell [cell]
   Genes: umpG [b2744]

3700. PYNP2r_enzyme concentration (µmol)
   6 macromolecule b3831 (P12758) [cytosol] + 310.496 fwd efficiency PYNP2r_enzyme [cytosol] + 310.496 rev efficiency PYNP2r_enzyme [cytosol] -> 1.518 compartment density for c [cytosol] + 1.518 compartment density for cell [cell]
   Genes: udp [b3831]

3701. GAMtex_iso3_enzyme concentration (µmol)
   macromolecule b1377 (P77747) [outer membrane] + 47.52 fwd efficiency GAMtex_iso3_enzyme [cytosol] + 47.52 rev efficiency GAMtex_iso3_enzyme [cytosol] -> 0.377 compartment density for om [outer membrane] + 0.377 compartment density for cell [cell]
   Genes: ompN [b1377]

3702. CSNtex_iso3_enzyme concentration (µmol)
   macromolecule b1377 (P77747) [outer membrane] + 47.52 fwd efficiency CSNtex_iso3_enzyme [cytosol] + 47.52 rev efficiency CSNtex_iso3_enzyme [cytosol] -> 0.377 compartment density for om [outer membrane] + 0.377 compartment density for cell [cell]
   Genes: ompN [b1377]

3703. NTRIR4pp_enzyme concentration (µmol)
   macromolecule b4070 (P0ABK9) [inner membrane] + macromolecule b4071 (P0ABL1) [inner membrane] + macromolecule b4072 (P0AAK7) [inner membrane] + macromolecule b4073 (P32709) [inner membrane] + 15.84 fwd efficiency NTRIR4pp_enzyme [cytosol] -> 1.207 compartment density for im [inner membrane] + 1.207 compartment density for cell [cell]
   Genes: nrfA [b4070] and nrfB [b4071] and nrfC [b4072] and nrfD [b4073]

3704. 3NTD2pp_iso1_enzyme concentration (µmol)
   2 macromolecule b0383 (P00634) [periplasm] + 159.667 fwd efficiency 3NTD2pp_iso1_enzyme [cytosol] -> 0.942 compartment density for p [periplasm] + 0.942 compartment density for cell [cell]
   Genes: phoA [b0383]

3705. DHPStex_enzyme concentration (µmol)
   macromolecule b3875 (P76773) [outer membrane] + 15.84 rev efficiency DHPStex_enzyme [cytosol] -> 0.23 compartment density for om [outer membrane] + 0.23 compartment density for cell [cell]
   Genes: ompL [b3875]

3706. THRPtex_iso3_enzyme concentration (µmol)
   macromolecule b1377 (P77747) [outer membrane] + 47.52 fwd efficiency THRPtex_iso3_enzyme [cytosol] + 47.52 rev efficiency THRPtex_iso3_enzyme [cytosol] -> 0.377 compartment density for om [outer membrane] + 0.377 compartment density for cell [cell]
   Genes: ompN [b1377]

3707. DSERtex_iso2_enzyme concentration (µmol)
   3 macromolecule b0929 (P02931) [outer membrane] + 586.08 fwd efficiency DSERtex_iso2_enzyme [cytosol] + 586.08 rev efficiency DSERtex_iso2_enzyme [cytosol] -> 1.086 compartment density for om [outer membrane] + 1.086 compartment density for cell [cell]
   Genes: ompF [b0929]

3708. PPTHpp_enzyme concentration (µmol)
   2 macromolecule b0383 (P00634) [periplasm] + 233.893 fwd efficiency PPTHpp_enzyme [cytosol] -> 0.942 compartment density for p [periplasm] + 0.942 compartment density for cell [cell]
   Genes: phoA [b0383]

3709. NI2tpp_enzyme concentration (µmol)
   macromolecule b3816 (P0ABI4) [inner membrane] + 4.87684 fwd efficiency NI2tpp_enzyme [cytosol] -> 0.316 compartment density for im [inner membrane] + 0.316 compartment density for cell [cell]
   Genes: corA [b3816]

3710. PA181abcpp_enzyme concentration (µmol)
   2 macromolecule b0914 (P60752) [inner membrane] + 39.6 fwd efficiency PA181abcpp_enzyme [cytosol] -> 1.164 compartment density for im [inner membrane] + 1.164 compartment density for cell [cell]
   Genes: msbA [b0914]

3711. MANtex_iso2_enzyme concentration (µmol)
   3 macromolecule b0929 (P02931) [outer membrane] + 586.08 fwd efficiency MANtex_iso2_enzyme [cytosol] + 586.08 rev efficiency MANtex_iso2_enzyme [cytosol] -> 1.086 compartment density for om [outer membrane] + 1.086 compartment density for cell [cell]
   Genes: ompF [b0929]

3712. TREtex_iso1_enzyme concentration (µmol)
   3 macromolecule b0241 (P02932) [outer membrane] + 110.88 fwd efficiency TREtex_iso1_enzyme [cytosol] + 110.88 rev efficiency TREtex_iso1_enzyme [cytosol] -> 1.053 compartment density for om [outer membrane] + 1.053 compartment density for cell [cell]
   Genes: phoE [b0241]

3713. PGPP120pp_iso2_enzyme concentration (µmol)
   macromolecule b1278 (P0A924) [cytosol] + 43.0848 fwd efficiency PGPP120pp_iso2_enzyme [cytosol] -> 0.254 compartment density for c [cytosol] + 0.254 compartment density for cell [cell]
   Genes: pgpB [b1278]

3714. 3HAD160_iso2_enzyme concentration (µmol)
   2 macromolecule b0954 (P0A6Q3) [cytosol] + 133.615 fwd efficiency 3HAD160_iso2_enzyme [cytosol] -> 0.344 compartment density for c [cytosol] + 0.344 compartment density for cell [cell]
   Genes: fabA [b0954]

3715. UDPGLCURtex_iso4_enzyme concentration (µmol)
   3 macromolecule b2215 (P06996) [outer membrane] + 435.6 fwd efficiency UDPGLCURtex_iso4_enzyme [cytosol] + 435.6 rev efficiency UDPGLCURtex_iso4_enzyme [cytosol] -> 1.101 compartment density for om [outer membrane] + 1.101 compartment density for cell [cell]
   Genes: ompC [b2215]

3716. LYXI_enzyme concentration (µmol)
   4 macromolecule b3903 (P32170) [cytosol] + 195.085 fwd efficiency LYXI_enzyme [cytosol] -> 1.676 compartment density for c [cytosol] + 1.676 compartment density for cell [cell]
   Genes: rhaA [b3903]

3717. CS1tex_iso2_enzyme concentration (µmol)
   3 macromolecule b0929 (P02931) [outer membrane] + 435.6 rev efficiency CS1tex_iso2_enzyme [cytosol] -> 1.086 compartment density for om [outer membrane] + 1.086 compartment density for cell [cell]
   Genes: ompF [b0929]

3718. LEUTAi_iso1_enzyme concentration (µmol)
   6 macromolecule b3770 (P0AB80) [cytosol] + 399.822 fwd efficiency LEUTAi_iso1_enzyme [cytosol] -> 1.854 compartment density for c [cytosol] + 1.854 compartment density for cell [cell]
   Genes: ilvE [b3770]

3719. PGPP180pp_iso1_enzyme concentration (µmol)
   macromolecule b0418 (P18200) [periplasm] + 19.4674 fwd efficiency PGPP180pp_iso1_enzyme [cytosol] -> 0.172 compartment density for p [periplasm] + 0.172 compartment density for cell [cell]
   Genes: pgpA [b0418]

3720. MDDCP4pp_iso2_enzyme concentration (µmol)
   2 macromolecule b0632 (P0AEB2) [periplasm] + 85.2826 fwd efficiency MDDCP4pp_iso2_enzyme [cytosol] -> 0.806 compartment density for p [periplasm] + 0.806 compartment density for cell [cell]
   Genes: dacA [b0632]

3721. pm_transcription concentration
   2 macromolecule b3295 (P0A7Z4) [cytosol] + macromolecule b3987 (P0A8V2) [cytosol] + macromolecule b3988 (P0A8T7) [cytosol] + 0.2 macromolecule b3067 (P00579) [cytosol] + 1.7 macromolecule b3169 (P0AFF6) [cytosol] + 53.1611 capacity pm_transcription [cytosol] -> 4.3711 compartment density for c [cytosol] + 4.3711 compartment density for cell [cell]
   Genes: rpoA [b3295] and rpoB [b3987] and rpoC [b3988] and rpoD [b3067] and nusA [b3169]

3722. pm_mrna_degradation concentration
   4 macromolecule b1084 (P21513) [cytosol] + 3 macromolecule b3164 (P05055) [cytosol] + 2 macromolecule b2779 (P0A6P9) [cytosol] + 2 macromolecule b3780 (P0A8J8) [cytosol] + 2 macromolecule b2501 (P0A7B1) [cytosol] + 288 capacity pm_mrna_degradation [cytosol] -> 9.459 compartment density for c [cytosol] + 9.459 compartment density for cell [cell]
   Genes: rne [b1084] and pnp [b3164] and eno [b2779] and rhlB [b3780] and ppk [b2501]

3723. dna concentration target
   macromolecule dna [cytosol] ->

3724. trnaala concentration target
   macromolecule trnaala [cytosol] -> 0.216494 compartment density for c [cytosol] + 0.216494 compartment density for cell [cell]

3725. trnaarg concentration target
   macromolecule trnaarg [cytosol] -> 0.219263 compartment density for c [cytosol] + 0.219263 compartment density for cell [cell]

3726. trnaasn concentration target
   macromolecule trnaasn [cytosol] -> 0.216133 compartment density for c [cytosol] + 0.216133 compartment density for cell [cell]

3727. trnaasp concentration target
   macromolecule trnaasp [cytosol] -> 0.219482 compartment density for c [cytosol] + 0.219482 compartment density for cell [cell]

3728. trnacys concentration target
   macromolecule trnacys [cytosol] -> 0.210359 compartment density for c [cytosol] + 0.210359 compartment density for cell [cell]

3729. trnagln concentration target
   macromolecule trnagln [cytosol] -> 0.212859 compartment density for c [cytosol] + 0.212859 compartment density for cell [cell]

3730. trnaglu concentration target
   macromolecule trnaglu [cytosol] -> 0.215669 compartment density for c [cytosol] + 0.215669 compartment density for cell [cell]

3731. trnagly concentration target
   macromolecule trnagly [cytosol] -> 0.216511 compartment density for c [cytosol] + 0.216511 compartment density for cell [cell]

3732. trnahis concentration target
   macromolecule trnahis [cytosol] -> 0.218447 compartment density for c [cytosol] + 0.218447 compartment density for cell [cell]

3733. trnaile concentration target
   macromolecule trnaile [cytosol] -> 0.219818 compartment density for c [cytosol] + 0.219818 compartment density for cell [cell]

3734. trnaleu concentration target
   macromolecule trnaleu [cytosol] -> 0.242643 compartment density for c [cytosol] + 0.242643 compartment density for cell [cell]

3735. trnalys concentration target
   macromolecule trnalys [cytosol] -> 0.21567 compartment density for c [cytosol] + 0.21567 compartment density for cell [cell]

3736. trnamet concentration target
   macromolecule trnamet [cytosol] -> 0.21875 compartment density for c [cytosol] + 0.21875 compartment density for cell [cell]

3737. trnaphe concentration target
   macromolecule trnaphe [cytosol] -> 0.21657 compartment density for c [cytosol] + 0.21657 compartment density for cell [cell]

3738. trnapro concentration target
   macromolecule trnapro [cytosol] -> 0.219995 compartment density for c [cytosol] + 0.219995 compartment density for cell [cell]

3739. trnaser concentration target
   macromolecule trnaser [cytosol] -> 0.251615 compartment density for c [cytosol] + 0.251615 compartment density for cell [cell]

3740. trnathr concentration target
   macromolecule trnathr [cytosol] -> 0.216191 compartment density for c [cytosol] + 0.216191 compartment density for cell [cell]

3741. trnatrp concentration target
   macromolecule trnatrp [cytosol] -> 0.216376 compartment density for c [cytosol] + 0.216376 compartment density for cell [cell]

3742. trnatyr concentration target
   macromolecule trnatyr [cytosol] -> 0.241356 compartment density for c [cytosol] + 0.241356 compartment density for cell [cell]

3743. trnaval concentration target
   macromolecule trnaval [cytosol] -> 0.216553 compartment density for c [cytosol] + 0.216553 compartment density for cell [cell]

3744. mrna concentration target
   macromolecule mrna [cytosol] -> 2.84432 compartment density for c [cytosol] + 2.84432 compartment density for cell [cell]

3745. dummy_protein_c concentration target
   macromolecule dummy_protein_c [cytosol] -> 0.372749 compartment density for c [cytosol] + 0.372749 compartment density for cell [cell]

3746. dummy_protein_im concentration target
   macromolecule dummy_protein_im [inner membrane] -> 0.372749 compartment density for im [inner membrane] + 0.372749 compartment density for cell [cell]

3747. dummy_protein_p concentration target
   macromolecule dummy_protein_p [periplasm] -> 0.372749 compartment density for p [periplasm] + 0.372749 compartment density for cell [cell]

3748. dummy_protein_om concentration target
   macromolecule dummy_protein_om [outer membrane] -> 0.372749 compartment density for om [outer membrane] + 0.372749 compartment density for cell [cell]

3749. P-hydroxybenzoate import
   4-Hydroxybenzoate [periplasm] -> 4-Hydroxybenzoate [cytosol] + flux forward coupling for R_4HBtpp [cytosol]

3750. P-hydroxybenzoate transport via diffusion (extracellular to periplasm) (iso1)
   4-Hydroxybenzoate [extracellular space] -> 4-Hydroxybenzoate [periplasm] + flux forward coupling for R_4HBZtex [cytosol] + fwd efficiency 4HBZtex_iso1_enzyme [cytosol]
   Genes: phoE [b0241]

3751. 4HBZtex_iso1_enzyme concentration (µmol)
   3 macromolecule b0241 (P02932) [outer membrane] + 110.88 fwd efficiency 4HBZtex_iso1_enzyme [cytosol] + 110.88 rev efficiency 4HBZtex_iso1_enzyme [cytosol] -> 1.053 compartment density for om [outer membrane] + 1.053 compartment density for cell [cell]
   Genes: phoE [b0241]

3752. P-hydroxybenzoate transport via diffusion (extracellular to periplasm) (rev) (iso1)
   4-Hydroxybenzoate [periplasm] -> 4-Hydroxybenzoate [extracellular space] + flux reverse coupling for R_4HBZtex [cytosol] + rev efficiency 4HBZtex_iso1_enzyme [cytosol]
   Genes: phoE [b0241]

3753. P-hydroxybenzoate transport via diffusion (extracellular to periplasm) (iso2)
   4-Hydroxybenzoate [extracellular space] -> 4-Hydroxybenzoate [periplasm] + flux forward coupling for R_4HBZtex [cytosol] + fwd efficiency 4HBZtex_iso2_enzyme [cytosol]
   Genes: ompF [b0929]

3754. 4HBZtex_iso2_enzyme concentration (µmol)
   3 macromolecule b0929 (P02931) [outer membrane] + 435.6 fwd efficiency 4HBZtex_iso2_enzyme [cytosol] + 435.6 rev efficiency 4HBZtex_iso2_enzyme [cytosol] -> 1.086 compartment density for om [outer membrane] + 1.086 compartment density for cell [cell]
   Genes: ompF [b0929]

3755. P-hydroxybenzoate transport via diffusion (extracellular to periplasm) (rev) (iso2)
   4-Hydroxybenzoate [periplasm] -> 4-Hydroxybenzoate [extracellular space] + flux reverse coupling for R_4HBZtex [cytosol] + rev efficiency 4HBZtex_iso2_enzyme [cytosol]
   Genes: ompF [b0929]

3756. P-hydroxybenzoate transport via diffusion (extracellular to periplasm) (iso3)
   4-Hydroxybenzoate [extracellular space] -> 4-Hydroxybenzoate [periplasm] + flux forward coupling for R_4HBZtex [cytosol] + fwd efficiency 4HBZtex_iso3_enzyme [cytosol]
   Genes: ompN [b1377]

3757. 4HBZtex_iso3_enzyme concentration (µmol)
   macromolecule b1377 (P77747) [outer membrane] + 47.52 fwd efficiency 4HBZtex_iso3_enzyme [cytosol] + 47.52 rev efficiency 4HBZtex_iso3_enzyme [cytosol] -> 0.377 compartment density for om [outer membrane] + 0.377 compartment density for cell [cell]
   Genes: ompN [b1377]

3758. P-hydroxybenzoate transport via diffusion (extracellular to periplasm) (rev) (iso3)
   4-Hydroxybenzoate [periplasm] -> 4-Hydroxybenzoate [extracellular space] + flux reverse coupling for R_4HBZtex [cytosol] + rev efficiency 4HBZtex_iso3_enzyme [cytosol]
   Genes: ompN [b1377]

3759. P-hydroxybenzoate transport via diffusion (extracellular to periplasm) (iso4)
   4-Hydroxybenzoate [extracellular space] -> 4-Hydroxybenzoate [periplasm] + flux forward coupling for R_4HBZtex [cytosol] + fwd efficiency 4HBZtex_iso4_enzyme [cytosol]
   Genes: ompC [b2215]

3760. 4HBZtex_iso4_enzyme concentration (µmol)
   3 macromolecule b2215 (P06996) [outer membrane] + 435.6 fwd efficiency 4HBZtex_iso4_enzyme [cytosol] + 435.6 rev efficiency 4HBZtex_iso4_enzyme [cytosol] -> 1.101 compartment density for om [outer membrane] + 1.101 compartment density for cell [cell]
   Genes: ompC [b2215]

3761. P-hydroxybenzoate transport via diffusion (extracellular to periplasm) (rev) (iso4)
   4-Hydroxybenzoate [periplasm] -> 4-Hydroxybenzoate [extracellular space] + flux reverse coupling for R_4HBZtex [cytosol] + rev efficiency 4HBZtex_iso4_enzyme [cytosol]
   Genes: ompC [b2215]

Subsystem: Transport